output (mishakula-group/BioEMMA_article): D-galacturonate degradation I
Organism: an organism or community that the file does not name
11 reactions and 6 genes.

- Glucuronate <-> D-Fructuronate in the cytosol. D-glucuronate aldose-ketose-isomerase (EC 5.3.1.12), encoded by BJKHBEAE_01900. KEGG R01482; MetaNetX MNXR100468.
- beta-D-Glucuronic acid <-> D-Fructuronate in the cytosol. D-glucuronate aldose-ketose-isomerase (EC 5.3.1.12), encoded by BJKHBEAE_01900.
- D-Altronate -> H2O + 2-keto-3-deoxygluconate in the cytosol. D-altronate hydro-lyase (2-dehydro-3-deoxy-D-gluconate-forming) (EC 4.2.1.7), encoded by BJKHBEAE_01899 or BJKHBEAE_01931. MetaNetX MNXR95791.
- ATP + 2-keto-3-deoxygluconate -> H+ + ADP + 2-Keto-3-deoxy-6-phosphogluconate in the cytosol. ATP:2-dehydro-3-deoxy-D-gluconate 6-phosphotransferase (EC 2.7.1.178, 2.7.1.45), encoded by BJKHBEAE_03030. MetaNetX MNXR97216.
- 2-Keto-3-deoxy-6-phosphogluconate <-> Pyruvate + Glyceraldehyde3-phosphate in the cytosol. 2-dehydro-3-deoxy-D-gluconate-6-phosphate D-glyceraldehyde-3-phosphate-lyase (EC 4.1.2.55, 4.1.2.14), encoded by BJKHBEAE_00139. KEGG R05605; MetaNetX MNXR97897.
- 2-Dehydro-3-deoxy-D-galactonate 6-phosphate <-> Pyruvate + Glyceraldehyde3-phosphate in the cytosol. 2-dehydro-3-deoxy-D-galactonate-6-phosphate D-glyceraldehyde-3-phosphate-lyase (pyruvate-forming) (EC 4.1.2.55, 4.1.2.14), encoded by BJKHBEAE_00139. KEGG R01064; MetaNetX MNXR97220.
- (2R)-2-hydroxy-4-oxopentanedioate <-> Pyruvate + Glyoxalate in the cytosol. D-4-Hydroxy-2-oxoglutarate glyoxylate-lyase (EC 4.1.2.55, 4.1.2.14), encoded by BJKHBEAE_00139.
- ATP + 2-keto-3-deoxygluconate -> H+ + ADP + 2-Dehydro-3-deoxy-D-galactonate 6-phosphate in the cytosol. ATP:2-dehydro-3-deoxy-D-gluconate 6-phosphotransferase (EC 2.7.1.178, 2.7.1.45), encoded by BJKHBEAE_03030.
- D-Galacturonate <-> D-Tagaturonate in the cytosol. D-Galacturonate aldose-ketose-isomerase (EC 5.3.1.12), encoded by BJKHBEAE_01900. KEGG R01983; MetaNetX MNXR100469.
- NAD + D-Altronate <-> H+ + NADH + D-Tagaturonate in the cytosol. D-Altronate:NAD+ 3-oxidoreductase (EC 1.1.1.58), encoded by BJKHBEAE_03397. KEGG R02555; MetaNetX MNXR104710.
- galacturonate <-> D-Tagaturonate in the cytosol. D-Galacturonate aldose-ketose-isomerase (EC 5.3.1.12), encoded by BJKHBEAE_01900.